AGORA2 Pseudomonas mendocina NBRC 14162: NAD metabolism
Organism: Pseudomonas mendocina NBRC 14162
18 reactions and 18 genes.
Reactions are grouped by the subsystem they have in other AGORA2 strains.

1. L-aspartate oxidase, EC 1.4.3.16
   L-aspartate + H2O + O2 -> Hydrogen peroxide + Ammonium + Oxaloacetate  (cytoplasm)
   Genes: PME1_RS08500

2. L-aspartate oxidase, EC 1.4.3.16
   L-aspartate + Fumarate -> H+ + Iminoaspartate + Succinate  (cytoplasm)

3. quinolinate synthase, EC 4.1.99.-
   Dihydroxyacetone phosphate + Iminoaspartate -> 2 H2O + phosphate + quinolinate(2-)  (cytoplasm)
   Genes: PME1_RS07470

4. Nicotinate-Nucleotide Diphosphorylase (Carboxylating), EC 2.4.2.19
   2 H+ + 5-Phospho-alpha-D-ribose 1-diphosphate + quinolinate(2-) -> CO2 + Nicotinate D-ribonucleotide + Diphosphate  (cytoplasm)
   Genes: PME1_RS05435

5. Nicotinate-Nucleotide Adenylyltransferase, EC 2.7.7.1, 2.7.7.18
   ATP + H+ + Nicotinate D-ribonucleotide -> Deamino-NAD+ + Diphosphate  (cytoplasm)
   Genes: PME1_RS20270

6. NAD synthase (nh3), EC 6.3.1.5, 6.3.5.1
   ATP + Deamino-NAD+ + Ammonium -> AMP + H+ + NAD+ + Diphosphate  (cytoplasm)
   Genes: PME1_RS08220

7. Nicotinate-nucleotide dimethylbenzimidazole phosphoribosyltransferase, EC 2.4.2.21
   5,6-Dimethylbenzimidazole + Nicotinate D-ribonucleotide -> N1-(5-Phospho-alpha-D-ribosyl)-5,6-dimethylbenzimidazole + H+ + Nicotinate  (cytoplasm)
   Genes: PME1_RS22165

8. NAPRTase, EC 2.4.2.11
   H+ + Nicotinate + 5-Phospho-alpha-D-ribose 1-diphosphate -> Nicotinate D-ribonucleotide + Diphosphate  (cytoplasm)
   Genes: PME1_RS08225

9. Nicotinate D-Ribonucleotide Phosphohydrolase, EC 3.1.3.-, 3.1.3.5
   H2O + Nicotinate D-ribonucleotide -> Nicotinate D-ribonucleoside + phosphate  (cytoplasm)
   Genes: PME1_RS12060 or PME1_RS06400

10. nucleotide phosphatase, EC 2.4.2.1
   H+ + Nicotinate + alpha-D-Ribose 1-phosphate <-> Nicotinate D-ribonucleoside + phosphate  (cytoplasm)
   Genes: PME1_RS18340

11. L-aspartate oxidase, EC 1.4.3.16
   L-aspartate + O2 -> Hydrogen peroxide + H+ + Iminoaspartate  (cytoplasm)
   Genes: PME1_RS08500

12. NAD Kinase, EC 2.7.1.23
   ATP + NAD+ -> ADP + H+ + NADP+  (cytoplasm)
   Genes: PME1_RS21615

13. NAD kinase (dTTP), EC 2.7.1.23
   dTTP + NAD+ -> dTDP + H+ + NADP+  (cytoplasm)
   Genes: PME1_RS21615

14. nicotinamide-nucleotide adenylyltransferase, EC 2.7.7.1, 2.7.7.18
   ATP + H+ + NMN -> NAD+ + Diphosphate  (cytoplasm)
   Genes: PME1_RS08960

15. NMN phosphatase, EC 3.1.3.2
   ADP + H+ + NMN -> ATP + N-Ribosylnicotinamide  (cytoplasm)
   Genes: PME1_RS12600 or PME1_RS08960

16. Purine-Nucleoside Phosphorylase, EC 2.4.2.-, 2.4.2.1
   phosphate + N-Ribosylnicotinamide <-> H+ + Nicotinamide + alpha-D-Ribose 1-phosphate  (cytoplasm)
   Genes: PME1_RS18340

17. nicotinamidase, EC 3.5.1.19
   H2O + Nicotinamide -> Nicotinate + Ammonium  (cytoplasm)
   Genes: PME1_RS08230

18. NAD(P) transhydrogenase (B-specific), EC 1.6.1.1
   NAD+ + NADPH <-> NADH + NADP+  (cytoplasm)
   Genes: PME1_RS09185 or PME1_RS00025 or PME1_RS00020 or PME1_RS00030

Genes: PME1_RS08500, PME1_RS21615, PME1_RS08220, PME1_RS08225, PME1_RS08960, PME1_RS12600, PME1_RS08230, PME1_RS20270, PME1_RS22165, PME1_RS05435, PME1_RS18340, PME1_RS12060, PME1_RS06400, PME1_RS07470, PME1_RS09185, PME1_RS00025, PME1_RS00020, PME1_RS00030